Phenylalanine metabolism in Gemmatimonas aurantiaca T-27
Subsystem of KBase model GCF_000010305.1, a genome-scale metabolic model of Gemmatimonas aurantiaca T-27. It holds 4 reactions and 7 genes.
The model file names no subsystems; reactions are grouped by the subsystem or pathway that their identifiers have in BiGG, VMH, KEGG or MetaCyc, so a group may be only a fragment of its pathway.

1. L-phenylalanine carboxy-lyase (phenylethylamine-forming) (rxn00497_c0), EC 4.1.1.28, 4.1.1.53
   L-Phenylalanine + H+ → CO2 + Phenethylamine  (cytosol)
   Genes: GAU_RS10045 and GAU_RS15780

2. (S)-3-hydroxyacyl-CoA:NAD+ oxidoreductase (rxn04750_c0), EC 1.1.1.157, 1.1.1.35
   NAD + 4 H+ + (3S)-3-Hydroxyadipyl-CoA ⇌ NADH + 3-Oxoadipyl-CoA  (cytosol)
   Genes: GAU_RS14645 and GAU_RS14145 and GAU_RS05400

3. L-Phenylalanine:2-oxoglutarate aminotransferase (rxn00493_c0), EC 2.6.1.1, 2.6.1.5, 2.6.1.57
   2-Oxoglutarate + L-Phenylalanine ⇌ L-Glutamate + Phenylpyruvate  (cytosol)
   Genes: GAU_RS00265

4. Phenylpyruvate:oxygen oxidoreductase (hydroxylating,decarboxylating) (rxn00999_c0), EC 1.13.11.27
   O2 + Phenylpyruvate → CO2 + 2-Hydroxyphenylacetate  (cytosol)
   Genes: GAU_RS10935